Generic genome-scale metabolic model of Homo sapiens (lalith747/se23ucab012-imat-metabolic-pipeline): Beta oxidation of unsaturated fatty acids (n-7) (peroxisomal)
Organism: Homo sapiens
8 reactions and 9 genes.

1. acyl-CoA oxidase ((13Z)-eicosenoyl-CoA), EC 1.3.3.6
   (13Z)-eicosenoyl-CoA + FAD → FADH2 + trans,cis-2,13-eicosadienoyl-CoA  (peroxisome)
   Genes: ACOX3 or ACOX1

2. enoyl-CoA hydratase (trans,cis-2,13-eicosadienoyl-CoA), EC 4.2.1.17
   H2O + trans,cis-2,13-eicosadienoyl-CoA → 3(S)-hydroxy-13-cis-eicosenoyl-CoA  (peroxisome)
   Genes: HADHA and EHHADH and ECI1 and ECI2

3. 3-hydroxyacyl-CoA dehydrogenase (3(S)-hydroxy-13-cis-eicosenoyl-CoA), EC 1.1.1.35, 1.1.1.211
   3(S)-hydroxy-13-cis-eicosenoyl-CoA + NAD+ → 3-oxo-13-cis-eicosenoyl-CoA + H+ + NADH  (peroxisome)
   Genes: ACAA1 and EHHADH and HSD17B4

4. acetyl-CoA C-acyltransferase (3-oxo-13-cis-eicosenoyl-CoA), EC 2.3.1.16
   3-oxo-13-cis-eicosenoyl-CoA + CoA → acetyl-CoA + cis-vaccenoyl-CoA  (peroxisome)
   Genes: ACAA1 and MYO5B

5. acyl-CoA oxidase (cis-vaccenoyl-CoA), EC 1.3.3.6
   cis-vaccenoyl-CoA + FAD → FADH2 + trans,cis-octadeca-2,11-dienoyl-CoA  (peroxisome)
   Genes: ACOX3 or ACOX1

6. enoyl-CoA hydratase (trans,cis-octadeca-2,11-dienoyl-CoA), EC 4.2.1.17
   H2O + trans,cis-octadeca-2,11-dienoyl-CoA → (S)-3-hydroxy-11-cis-octadecenoyl-CoA  (peroxisome)
   Genes: HADHA and EHHADH and ECI1 and ECI2

7. 3-hydroxyacyl-CoA dehydrogenase ((S)-3-hydroxy-11-cis-octadecenoyl-CoA), EC 1.1.1.35, 1.1.1.211
   (S)-3-hydroxy-11-cis-octadecenoyl-CoA + NAD+ → 3-oxo-11-cis-octadecenoyl-CoA + H+ + NADH  (peroxisome)
   Genes: ACAA1 and EHHADH and HSD17B4

8. acetyl-CoA C-acyltransferase (3-oxo-11-cis-octadecenoyl-CoA), EC 2.3.1.16
   3-oxo-11-cis-octadecenoyl-CoA + CoA → acetyl-CoA + palmitoleoyl-CoA  (peroxisome)
   Genes: ACAA1 and MYO5B